Fatty Acid Metabolism in an organism or community that the file does not name
Subsystem of bin_16_metaspades (gzampieri/coco_paper), a genome-scale metabolic model of an organism or community that the file does not name. It holds 4 reactions.
The model file names no subsystems; reactions are grouped by the subsystem or pathway that their identifiers have in BiGG, VMH, KEGG or MetaCyc, so a group may be only a fragment of its pathway.

- ATP + 9 Coenzyme A + 7 Flavin adenine dinucleotide oxidized + 8 H2O + 8 Nicotinamide adenine dinucleotide + Octadecenoate (n-C18:1) => 9 Acetyl-CoA + AMP + 7 Flavin adenine dinucleotide reduced + 8 H+ + 8 Nicotinamide adenine dinucleotide - reduced + Diphosphate in the cytosol. FAO10, no gene assigned.
- ATP + 9 Coenzyme A + 8 Flavin adenine dinucleotide oxidized + 8 H2O + 8 Nicotinamide adenine dinucleotide + Octadecanoate (n-C18:0) => 9 Acetyl-CoA + AMP + 8 Flavin adenine dinucleotide reduced + 8 H+ + 8 Nicotinamide adenine dinucleotide - reduced + Diphosphate in the cytosol. Fatty acid oxidation (octadecanoate), no gene assigned.
- 3 H+ + Malonyl-CoA + 2 Nicotinamide adenine dinucleotide phosphate - reduced + Octadecanoate (n-C18:0) => CO2 + Coenzyme A + H2O + 2 Nicotinamide adenine dinucleotide phosphate + Arachidic acid in the cytosol. FAS200, no gene assigned.
- H2O + Phosphatidyl 1D myo inositol => 1,2-Diacyl-sn-glycerol (dihexadecanoyl, n-C16:0) + H+ + 1D-myo-Inositol 1-phosphate in the cytosol. PLCD, no gene assigned.